One subsystem of Roseobacter-litoralis-strain-B14-M9 (27410/27410-2020-group-project-group11_-roseobacter), a genome-scale metabolic model of Roseobacter litoralis: 5 reactions and 2 genes.
The model file names no subsystems; reactions are grouped by the subsystem or pathway that their identifiers have in BiGG, VMH, KEGG or MetaCyc, so a group may be only a fragment of its pathway.

- Farnesyl diphosphate + 7 Isopentenyl diphosphate -> 7 Diphosphate + (E,E,E,E,E,E,E,Z,Z) Decaprenyl diphosphate in the cytosol. DCPDPS, no gene assigned.
- Isopentenyl diphosphate + (E,E,E,E,E,E,E,Z,Z) Decaprenyl diphosphate -> Diphosphate + Undecaprenyl diphosphate in the cytosol. UDPDPS2, encoded by WP_187430118.1.
- Farnesyl diphosphate + 7 Isopentenyl diphosphate -> 7 Diphosphate + All trans Decaprenyl diphosphate in the cytosol. Decaprenyl synthase (EC 2.5.1.91), encoded by WP_187430118.1.
- Isopentenyl diphosphate + All trans Decaprenyl diphosphate -> Diphosphate + Undecaprenyl diphosphate in the cytosol. Undecaprenyl-diphosphate synthase, encoded by WP_187430118.1.
- 2-C-methyl-D-erythritol 2,4-cyclodiphosphate + H+ -> 1-hydroxy-2-methyl-2-(E)-butenyl 4-diphosphate + H2O in the cytosol. 2C-methyl-D-erythritol 2,4 cyclodiphosphate dehydratase, encoded by WP_187431607.1.

Genes: WP_187430118.1, WP_187431607.1

Subsystem: Polyprenyl Metabolism